One subsystem of ModelinRefCondition_asp_L_c (bgoli/cbmpy-dev), a genome-scale metabolic model of an organism or community that the file does not name: 14 reactions.
The model file names no subsystems; reactions are grouped by the subsystem or pathway that their identifiers have in BiGG, VMH, KEGG or MetaCyc, so a group may be only a fragment of its pathway.

- NAD+ + 3-Carboxy-2-hydroxy-4-methylpentanoate -> H+ + NADH + 3-Carboxy-4-methyl-2-oxopentanoate in the cytosol. 3-isopropylmalate dehydrogenase reversible (EC 1.1.1.85), no gene assigned.
- H+ + 3-Carboxy-4-methyl-2-oxopentanoate -> CO2 + 4-Methyl-2-oxopentanoate in the cytosol. 2-Oxo-4-methyl-3-carboxypentanoate decarboxylation (EC 1.1.1.85), no gene assigned.
- L-Glutamate + 4-Methyl-2-oxopentanoate -> 2-Oxoglutarate + L-Leucine in the cytosol. leucine transaminase (irreversible) (EC 2.6.1.42, 2.6.1.6, 2.6.1.67), no gene assigned.
- 2-Oxoglutarate + L-Valine <-> L-Glutamate + 3-Methyl-2-oxobutanoate in the cytosol. valine transaminase (EC 2.6.1.42, 2.6.1.6), no gene assigned.
- H2O + Acetyl-CoA + 3-Methyl-2-oxobutanoate -> H+ + CoA + 3-Carboxy-3-hydroxy-4-methylpentanoate in the cytosol. 2-isopropylmalate synthase (EC 2.3.3.13), no gene assigned.
- H2O + 2-Isopropylmaleate <-> 3-Carboxy-3-hydroxy-4-methylpentanoate in the cytosol. 2-isopropylmalate hydratase (EC 4.2.1.33), no gene assigned.
- 2-Oxoglutarate + L-Leucine <-> L-Glutamate + 4-Methyl-2-oxopentanoate in the cytosol. leucine transaminase (EC 2.6.1.42, 2.6.1.6, 2.6.1.67), no gene assigned.
- 2-Oxoglutarate + L-Isoleucine <-> L-Glutamate + (S)-3-Methyl-2-oxopentanoate in the cytosol. isoleucine transaminase (EC 2.6.1.42), no gene assigned.
- (R)-2,3-Dihydroxy-3-methylpentanoate -> H2O + (S)-3-Methyl-2-oxopentanoate in the cytosol. Dihydroxy-acid dehydratase (2,3-dihydroxy-3-methylpentanoate) (EC 4.2.1.9), no gene assigned.
- H+ + 2 Pyruvate -> CO2 + (S)-2-Acetolactate in the cytosol. acetolactate synthase (EC 2.2.1.6), no gene assigned.
- L-Threonine -> Ammonium + 2-Oxobutanoate in the cytosol. L-threonine deaminase (EC 4.3.1.19), no gene assigned.
- H+ + Pyruvate + 2-Oxobutanoate -> CO2 + (S)-2-Aceto-2-hydroxybutanoate in the cytosol. 2-aceto-2-hydroxybutanoate synthase (EC 2.2.1.6), no gene assigned.
- 3-Carboxy-2-hydroxy-4-methylpentanoate <-> H2O + 2-Isopropylmaleate in the cytosol. 3-isopropylmalate dehydratase (EC 4.2.1.33), no gene assigned.
- (R)-2,3-Dihydroxy-3-methylbutanoate -> H2O + 3-Methyl-2-oxobutanoate in the cytosol. dihydroxy-acid dehydratase (2,3-dihydroxy-3-methylbutanoate) (EC 4.2.1.9), no gene assigned.

Subsystem: Valine, leucine, and isoleucine metabolism